Sulfur cycle - Sulfolobus acidocaldarius DSM 639
KEGG pathway sai01320
Organism: Sulfolobus acidocaldarius DSM 639 (Prokaryotes > Archaea > Thermoproteota > Sulfolobus)
Projected from a reference pathway through KEGG orthologs, so not all of it need apply to this organism.
Class: Pathway map

Sulfur is one of the six most common chemical elements CHNOPS that constitute living organisms. This map shows a biogeochemical cycle of sulfur compounds and how different microorganisms are responsible for chemical transformations under different environments including atmospheric, hydrospheric and lithospheric environments. Details of chemical reactions and responsible enzymes are shown in map00920 for Sulfur metabolism. Here chemical transformations are represented by KEGG modules, including sulfur reduction from elemental sulfur to hydrogen sulfide by sulfur-reducing bacteria and archaea, sulfide oxidation from hydrogen sulfide to elemental sulfur by sulfur-oxidizing phototrophs, sulfur oxidataion from thiosulfate to sulfate by sulfur-oxidizing chemotrophs, dissimilatory sulfate reduction by sulfate-reducing bacteria and archaea, and assimilatory sulfate reduction by both prokaryotes and eukaryotes excluding animals.

Reactions:
* Sulfate => Adenylyl sulfate. ATP + Sulfate <=> Diphosphate + Adenylyl sulfate (R00529, EC 2.7.7.4). Catalysed by sulfate adenylyltransferase: sat (Saci_2203).
* 3'-Phosphoadenylyl sulfate => Sulfite. Thioredoxin + 3'-Phosphoadenylyl sulfate <=> Thioredoxin disulfide + Sulfite + Adenosine 3',5'-bisphosphate (R02021, EC 1.8.4.8). Catalysed by phosphoadenosine phosphosulfate reductase: cysH (Saci_1925), Saci_2202.
* Sulfite => Hydrogen sulfide. Hydrogen sulfide + 3 NADP+ + 3 H2O <=> Sulfite + 3 NADPH + 3 H+ (R00858, EC 1.8.1.2). Catalysed by sulfite reductase (NADPH) hemoprotein beta-component: sir (Saci_2201).
* Links Hydrogen sulfide and Sulfur. Hydrogen sulfide + NAD+ <=> Sulfur + NADH + H+ (R10419, EC 1.8.1.18). Catalysed by CoA-dependent NAD(P)H sulfur oxidoreductase: npx (Saci_0149).
* Links Hydrogen sulfide and Sulfur. Hydrogen sulfide + NADP+ <=> Sulfur + NADPH + H+ (R10438, EC 1.8.1.18). Catalysed by CoA-dependent NAD(P)H sulfur oxidoreductase: npx.

Modules complete in this genome:
* Sulfur reduction, sulfur => sulfide (M00986)
